RNA polymerase - Klebsiella pneumoniae subsp. pneumoniae KPR0928
KEGG pathway kpq03020
Organism: Klebsiella pneumoniae subsp. pneumoniae KPR0928 (Prokaryotes > Bacteria > Enterobacteria > Klebsiella)
Projected from a reference pathway through KEGG orthologs, so not all of it need apply to this organism.
Class: Genetic Information Processing > Transcription

Genes:
rpoB (KPR0928_01110): DNA-directed RNA polymerase subunit beta [K03043; EC 2.7.7.6]
KPR0928_01115: DNA-directed RNA polymerase subunit beta' [K03046; EC 2.7.7.6]
KPR0928_23645: DNA-directed RNA polymerase subunit alpha [K03040; EC 2.7.7.6]
rpoZ (KPR0928_25185): DNA-directed RNA polymerase subunit omega [K03060; EC 2.7.7.6]
